Heme synthesis in Salmonella enterica subsp salamae str 3588 07
Subsystem of AGORA2 Salmonella enterica subsp salamae str 3588 07, a genome-scale metabolic model of Salmonella enterica subsp salamae str 3588 07, version 2.01. It holds 9 reactions and 11 genes.

1. Ferrochelatase, Cytosol (FCLTc)
   Fe2+ + Protoporphyrin → 2 H+ + Protoheme  (cytosol)
   Genes: SASAL_RS05300
   MetaNetX MNXR70157

2. Heme O synthase (HEMEOS), EC 2.5.1.-
   Farnesyl diphosphate + H2O + Protoheme → Heme O + Diphosphate  (cytosol)
   Genes: SASAL_RS05555
   MetaNetX MNXR83103

3. glutamate-1-semialdehyde aminotransferase (G1SAT), EC 5.4.3.8
   L-Glutamate 1-semialdehyde ⇌ 5-Amino-4-oxopentanoate  (cytosol)
   Genes: SASAL_RS06705
   MetaNetX MNXR2422

4. Porphobilinogen Synthase (PPBNGS), EC 4.2.1.24
   2 5-Amino-4-oxopentanoate → 2 H2O + H+ + Porphobilinogen  (cytosol)
   Genes: SASAL_RS05900
   Rhea 24067; KEGG R00036; MetaNetX MNXR103095

5. Hydroxymethylbilane Synthase (HMBS), EC 2.5.1.61, 4.3.1.8
   H2O + 4 Porphobilinogen → Hydroxymethylbilane + 4 Ammonium  (cytosol)
   Genes: SASAL_RS11185
   Rhea 13188; KEGG R00084; MetaNetX MNXR100658

6. Uroporphyrinogen-Iii Synthase (UPP3S), EC 4.2.1.75
   Hydroxymethylbilane → H2O + Uroporphyrinogen III  (cytosol)
   Genes: (SASAL_RS11190 or WP_000026031.1) or (SASAL_RS05910 or WP_000107259.1)
   KEGG R03165; MetaNetX MNXR105139

7. Uroporphyrinogen Decarboxylase (Uroporphyrinogen Iii) (UPPDC1), EC 4.1.1.37
   4 H+ + Uroporphyrinogen III → 4 CO2 + Coproporphyrinogen III  (cytosol)
   Genes: SASAL_RS10165
   KEGG R03197; MetaNetX MNXR105140

8. Coproporphyrinogen Oxidase (O2 Required) (CPPPGO), EC 1.3.3.3
   Coproporphyrinogen III + 2 H+ + O2 → 2 CO2 + 2 H2O + Protoporphyrinogen IX  (cytosol)
   Genes: SASAL_RS18450
   Rhea 18260; KEGG R03220; MetaNetX MNXR96880

9. uroporphyrinogen decarboxylase (uroporphyrinogen I) (UPPDC2b), EC 4.1.1.37
   UroporphyrinogenI + 4 H+ → 4 CO2 + Coproporphyrinogen I  (cytosol)
   Genes: SASAL_RS10165
   MetaNetX MNXR5289